One subsystem of Roseibacterium-elongatum (paromita98/RECONSTRUCTION-OF-GENOME-SCALE-METABOLIC-MODEL), a genome-scale metabolic model of Roseicyclus elongatus: 60 reactions and 5 genes.

- CoA + 3-Oxoadipyl-CoA => Acetyl-CoA + Succinyl-CoA in the cytosol. Succinyl-CoA:acetyl-CoA C-acyltransferase (EC 2.3.1.174), encoded by NZ_CP004372_1_2277660_2278862.
- Acetyl-CoA + Propionyl-CoA <=> CoA + 2-Methylacetoacetyl-CoA in the cytosol. acetyl-CoA:propanoyl-CoA 2-C-acetyltransferase (EC 2.3.1.9, 2.3.1.16), encoded by NZ_CP004372_1_2277660_2278862.
- Acetyl-CoA + Butyryl-CoA <=> CoA + 3-Oxohexanoyl-CoA in the cytosol. butanoyl-CoA:acetyl-CoA C-butanoyltransferase (EC 2.3.1.9, 2.3.1.16), encoded by NZ_CP004372_1_2277660_2278862.
- NAD + (S)-Hydroxyhexanoyl-CoA <=> H+ + NADH + 3-Oxohexanoyl-CoA in the cytosol. (S)-Hydroxyhexanoyl-CoA:NAD+ oxidoreductase (EC 1.1.1.35), encoded by NZ_CP004372_1_2295859_2297715 or NZ_CP004372_1_3503063_3505222.
- Acetyl-CoA + Octanoyl-CoA <=> CoA + 3-Oxodecanoyl-CoA in the cytosol. Octanoyl-CoA:acetyl-CoA C-acyltransferase (EC 2.3.1.9, 2.3.1.16), encoded by NZ_CP004372_1_2277660_2278862.
- NAD + (S)-Hydroxydecanoyl-CoA <=> H+ + NADH + 3-Oxodecanoyl-CoA in the cytosol. (S)-Hydroxydecanoyl-CoA:NAD+ oxidoreductase (EC 1.1.1.35), encoded by NZ_CP004372_1_2295859_2297715 or NZ_CP004372_1_3503063_3505222.
- Acetyl-CoA + Myristoyl-CoA <=> CoA + 3-Oxopalmitoyl-CoA in the cytosol. myristoyl-CoA:acetylCoA C-myristoyltransferase (EC 2.3.1.9, 2.3.1.16), encoded by NZ_CP004372_1_2277660_2278862.
- NAD + (S)-3-Hydroxyhexadecanoyl-CoA <=> H+ + NADH + 3-Oxopalmitoyl-CoA in the cytosol. (S)-3-Hydroxyhexadecanoyl-CoA:NAD+ oxidoreductase (EC 1.1.1.35), encoded by NZ_CP004372_1_2295859_2297715 or NZ_CP004372_1_3503063_3505222.
- Acetyl-CoA + Decanoyl-CoA <=> CoA + 3-Oxododecanoyl-CoA in the cytosol. Decanoyl-CoA:acetyl-CoA C-acyltransferase (EC 2.3.1.9, 2.3.1.16), encoded by NZ_CP004372_1_2277660_2278862.
- NAD + (S)-3-Hydroxydodecanoyl-CoA <=> H+ + NADH + 3-Oxododecanoyl-CoA in the cytosol. (S)-3-Hydroxydodecanoyl-CoA:NAD+ oxidoreductase (EC 1.1.1.35), encoded by NZ_CP004372_1_2295859_2297715 or NZ_CP004372_1_3503063_3505222.
- Acetyl-CoA + Hexanoyl-CoA <=> CoA + 3-Oxooctanoyl-CoA in the cytosol. Hexanoyl-CoA:acetyl-CoA C-acyltransferase (EC 2.3.1.9, 2.3.1.16), encoded by NZ_CP004372_1_2277660_2278862.
- NAD + (S)-Hydroxyoctanoyl-CoA <=> H+ + NADH + 3-Oxooctanoyl-CoA in the cytosol. (S)-Hydroxyoctanoyl-CoA:NAD+ oxidoreductase (EC 1.1.1.35), encoded by NZ_CP004372_1_2295859_2297715 or NZ_CP004372_1_3503063_3505222.
- CoA + Benzoyl acetyl-CoA <=> H+ + Acetyl-CoA + Benzoyl-CoA in the cytosol. rxn03796 (EC 2.3.1.9, 2.3.1.16), encoded by NZ_CP004372_1_2277660_2278862.
- Acetyl-CoA + Acyl-CoA <=> CoA + 3-Oxoacyl-CoA in the cytosol. Acyl-CoA:acetyl-CoA C-acyltransferase (EC 2.3.1.9, 2.3.1.16), encoded by NZ_CP004372_1_2277660_2278862.
- NAD + (S)-3-Hydroxyacyl-CoA <=> H+ + NADH + 3-Oxoacyl-CoA in the cytosol. (3S)-3-Hydroxyacyl-CoA:NAD+ oxidoreductase (EC 1.1.1.35), encoded by NZ_CP004372_1_2295859_2297715 or NZ_CP004372_1_3503063_3505222.
- Acetyl-CoA + Lauroyl-CoA <=> CoA + 3-Oxotetradecanoyl-CoA in the cytosol. Lauroyl-CoA:acetyl-CoA C-acyltransferase (EC 2.3.1.9, 2.3.1.16), encoded by NZ_CP004372_1_2277660_2278862.
- H+ + NADH + 3-Oxotetradecanoyl-CoA => NAD + (S)-3-Hydroxytetradecanoyl-CoA in the cytosol. (S)-3-Hydroxytetradecanoyl-CoA:NAD+ oxidoreductase (EC 1.1.1.35), encoded by NZ_CP004372_1_2295859_2297715 or NZ_CP004372_1_3503063_3505222.
- (S)-3-Hydroxytetradecanoyl-CoA <=> H2O + (2E)-Tetradecenoyl-CoA in the cytosol. (S)-3-Hydroxytetradecanoyl-CoA hydro-lyase (EC 4.2.1.17), encoded by NZ_CP004372_1_2295820_2297709 or NZ_CP004372_1_3503042_3505219.
- Acetyl-CoA + OPC6-CoA <=> CoA + 3-Oxo-OPC8-CoA in the cytosol. rxn07681 (EC 2.3.1.9, 2.3.1.16), encoded by NZ_CP004372_1_2277660_2278862.
- NAD + 3-Hydroxy-OPC8-CoA <=> H+ + NADH + 3-Oxo-OPC8-CoA in the cytosol. rxn07680 (EC 1.1.1.35), encoded by NZ_CP004372_1_2295859_2297715 or NZ_CP004372_1_3503063_3505222.
- Acetyl-CoA + OPC4-CoA <=> CoA + 3-Oxo-OPC6-CoA in the cytosol. rxn07685 (EC 2.3.1.9, 2.3.1.16), encoded by NZ_CP004372_1_2277660_2278862.
- NAD + 3-Hydroxy-OPC6-CoA <=> H+ + NADH + 3-Oxo-OPC6-CoA in the cytosol. rxn07684 (EC 1.1.1.35), encoded by NZ_CP004372_1_2295859_2297715 or NZ_CP004372_1_3503063_3505222.
- Acetyl-CoA + (+)-7-Isojasmonic acid CoA <=> CoA + 3-Oxo-OPC4-CoA in the cytosol. rxn07689 (EC 2.3.1.9, 2.3.1.16), encoded by NZ_CP004372_1_2277660_2278862.
- NAD + 3-Hydroxy-OPC4-CoA <=> H+ + NADH + 3-Oxo-OPC4-CoA in the cytosol. rxn07688 (EC 1.1.1.35), encoded by NZ_CP004372_1_2295859_2297715 or NZ_CP004372_1_3503063_3505222.
- Acetyl-CoA + (4Z,7Z,10Z,13Z,16Z,19Z)-Docosahexaenoyl-CoA <=> CoA + (6Z,9Z,12Z,15Z,18Z,21Z)-3-Oxotetracosahexa-6,9,12,15,18,21-enoyl-CoA in the cytosol. rxn07727 (EC 2.3.1.9, 2.3.1.16), encoded by NZ_CP004372_1_2277660_2278862.
- Acetyl-CoA + (4Z,7Z,10Z,13Z,16Z)-Docosapentaenoyl-CoA <=> CoA + (6Z,9Z,12Z,15Z,18Z)-3-Oxotetracosapenta-6,9,12,15,18-enoyl-CoA in the cytosol. rxn07743 (EC 2.3.1.9, 2.3.1.16), encoded by NZ_CP004372_1_2277660_2278862.
- CoA + 7-Methyl-3-oxo-6-octenoyl-CoA <=> Acetyl-CoA + 5-Methylhex-4-enoyl-CoA in the cytosol. 7-methyl-3-oxo-6-octenoyl-CoA:acetyl-CoA C-acyltransferase (EC 2.3.1.9, 2.3.1.16), encoded by NZ_CP004372_1_2277660_2278862.
- CoA + 5-Methyl-3-oxo-4-hexenoyl-CoA <=> H+ + Acetyl-CoA + Dimethylacryloyl-CoA in the cytosol. 3-methylcrotonyl-CoA:acetyl-CoA C-acyltransferase (EC 2.3.1.9, 2.3.1.16), encoded by NZ_CP004372_1_2277660_2278862.
- 3-Hydroxyisovaleryl-CoA <=> H2O + H+ + Dimethylacryloyl-CoA in the cytosol. 3-Hydroxyisopentyl-CoA hydro-lyase (EC 4.2.1.17), encoded by NZ_CP004372_1_2295820_2297709 or NZ_CP004372_1_3503042_3505219.
- NAD + (S)-3-Hydroxybutyryl-CoA <=> H+ + NADH + Acetoacetyl-CoA in the cytosol. (S)-3-Hydroxybutanoyl-CoA:NAD+ oxidoreductase (EC 1.1.1.35), encoded by NZ_CP004372_1_2295859_2297715 or NZ_CP004372_1_3503063_3505222.
- 3-Hydroxypropanoyl-CoA <=> H2O + Acrylyl-CoA in the cytosol. 3-Hydroxypropionyl-CoA hydro-lyase (EC 4.2.1.17), encoded by NZ_CP004372_1_2295820_2297709 or NZ_CP004372_1_3503042_3505219.
- (S)-3-Hydroxydodecanoyl-CoA <=> H2O + (2E)-Dodecenoyl-CoA in the cytosol. (S)-3-Hydroxydodecanoyl-CoA hydro-lyase (EC 4.2.1.17), encoded by NZ_CP004372_1_2295820_2297709 or NZ_CP004372_1_3503042_3505219.
- 2-methyl-3-hydroxy-butyryl-CoA <=> H2O + Tiglyl-CoA in the cytosol. (2S,3S)-3-Hydroxy-2-methylbutanoyl-CoA hydro-liase (EC 4.2.1.17), encoded by NZ_CP004372_1_2295820_2297709 or NZ_CP004372_1_3503042_3505219.
- H2O + H+ + Tiglyl-CoA <=> 3-Hydroxy-2-methyl-butyryl-CoA in the cytosol. Enoyl-CoA-hydratase-1 (EC 4.2.1.17), encoded by NZ_CP004372_1_2295820_2297709 or NZ_CP004372_1_3503042_3505219.
- H2O + Methacrylyl-CoA <=> (S)-3-Hydroxyisobutyryl-CoA in the cytosol. (S)-3-Hydroxyisobutyryl-CoA hydro-lyase (EC 4.2.1.17), encoded by NZ_CP004372_1_2295820_2297709 or NZ_CP004372_1_3503042_3505219.
- (S)-3-Hydroxyhexadecanoyl-CoA <=> H2O + (2E)-Hexadecenoyl-CoA in the cytosol. (S)-3-Hydroxyhexadecanoyl-CoA hydro-lyase (EC 4.2.1.17), encoded by NZ_CP004372_1_2295820_2297709 or NZ_CP004372_1_3503042_3505219.
- (S)-Hydroxydecanoyl-CoA <=> H2O + (2E)-Decenoyl-CoA in the cytosol. (S)-Hydroxydecanoyl-CoA hydro-lyase (EC 4.2.1.17), encoded by NZ_CP004372_1_2295820_2297709 or NZ_CP004372_1_3503042_3505219.
- (S)-Hydroxyoctanoyl-CoA <=> H2O + (2E)-Octenoyl-CoA in the cytosol. (S)-Hydroxyoctanoyl-CoA hydro-lyase (EC 4.2.1.17), encoded by NZ_CP004372_1_2295820_2297709 or NZ_CP004372_1_3503042_3505219.
- (S)-Hydroxyhexanoyl-CoA <=> H2O + (2E)-Hexenoyl-CoA in the cytosol. (S)-Hydroxyhexanoyl-CoA hydro-lyase (EC 4.2.1.17), encoded by NZ_CP004372_1_2295820_2297709 or NZ_CP004372_1_3503042_3505219.
- NAD + 3alpha,7alpha,24-Trihydroxy-5beta-cholestanoyl-CoA <=> H+ + NADH + 3alpha,7alpha-Dihydroxy-5beta-24-oxocholestanoyl-CoA in the cytosol. 3alpha,7alpha,24-trihydroxy-5beta-cholestanoyl-CoA:NAD+ oxidoreductase (EC 1.1.1.35), encoded by NZ_CP004372_1_2295859_2297715 or NZ_CP004372_1_3503063_3505222.
- CoA + 3alpha,7alpha-Dihydroxy-5beta-24-oxocholestanoyl-CoA => Propionyl-CoA + Chenodeoxyglycocholoyl-CoA in the cytosol. acetyl-CoA C-acyltransferase, putative / 3-ketoacyl-CoA thiolase, putative (EC 2.3.1.9, 2.3.1.16), encoded by NZ_CP004372_1_2277660_2278862.
- NAD + 3alpha,7alpha,12alpha,24-Tetrahydroxy-5beta-cholestanoyl-CoA <=> H+ + NADH + 3alpha,7alpha,12alpha-Trihydroxy-5beta-24-oxocholestanoyl-CoA in the cytosol. 3alpha,7alpha,12alpha,24-tetrahydroxy-5beta-cholestanoyl-CoA:NAD+ oxidoreductase (EC 1.1.1.35), encoded by NZ_CP004372_1_2295859_2297715 or NZ_CP004372_1_3503063_3505222.
- NAD + (24R,25R)-3alpha,7alpha,12alpha,24-Tetrahydroxy-5beta-cholestan-26- oyl-CoA <=> H+ + NADH + 3alpha,7alpha,12alpha-Trihydroxy-5beta-24-oxocholestanoyl-CoA in the cytosol. 3alpha,7alpha,12alpha,24-tetrahydroxy-5beta-cholestanoyl-CoA:NAD+ oxidoreductase (EC 1.1.1.35), encoded by NZ_CP004372_1_2295859_2297715 or NZ_CP004372_1_3503063_3505222.
- NAD + (Hydroxymethylphenyl)succinyl-CoA <=> H+ + NADH + Benzoylsuccinyl-CoA in the cytosol. (3S)-3-Hydroxyacyl-CoA:NAD+ oxidoreductase (EC 1.1.1.35), encoded by NZ_CP004372_1_2295859_2297715 or NZ_CP004372_1_3503063_3505222.
- H2O + cis-2-Methyl-5-isopropylhexa-2,5-dienoyl-CoA <=> 3-Hydroxy-2,6-dimethyl-5-methylene-heptanoyl-CoA in the cytosol. cis-2-Methyl-5-isopropylhexa-2,5-dienoyl-CoA hydro-lyase (EC 4.2.1.17), encoded by NZ_CP004372_1_2295820_2297709 or NZ_CP004372_1_3503042_3505219.
- H2O + trans-2-Methyl-5-isopropylhexa-2,5-dienoyl-CoA <=> 3-Hydroxy-2,6-dimethyl-5-methylene-heptanoyl-CoA in the cytosol. trans-2-Methyl-5-isopropylhexa-2,5-dienoyl-CoA hydro-lyase (EC 4.2.1.17), encoded by NZ_CP004372_1_2295820_2297709 or NZ_CP004372_1_3503042_3505219.
- H+ + NADH + 3-Oxoadipyl-CoA => NAD + (3S)-3-Hydroxyadipyl-CoA in the cytosol. (S)-3-hydroxyacyl-CoA:NAD+ oxidoreductase (EC 1.1.1.35), encoded by NZ_CP004372_1_2295859_2297715 or NZ_CP004372_1_3503063_3505222.
- H2O + 5-Carboxy-2-pentenoyl-CoA <=> H+ + (3S)-3-Hydroxyadipyl-CoA in the cytosol. (3S)-3-hydroxyacyl-CoA hydro-lyase (EC 4.2.1.17), encoded by NZ_CP004372_1_2295820_2297709 or NZ_CP004372_1_3503042_3505219.
- (S)-3-Hydroxyacyl-CoA <=> H2O + trans-2-Enoyl-CoA in the cytosol. (3S)-3-Hydroxyacyl-CoA hydro-lyase (EC 4.2.1.17), encoded by NZ_CP004372_1_2295820_2297709 or NZ_CP004372_1_3503042_3505219.
- (R)-3-Hydroxyacyl-CoA <=> H2O + cis-2,3-Dehydroacyl-CoA in the cytosol. (3R)-3-Hydroxyacyl-CoA hydro-lyase (EC 4.2.1.17), encoded by NZ_CP004372_1_2295820_2297709 or NZ_CP004372_1_3503042_3505219.
- 3-Hydroxy-OPC8-CoA <=> H2O + trans-2-Enoyl-OPC8-CoA in the cytosol. rxn07679 (EC 4.2.1.17), encoded by NZ_CP004372_1_2295820_2297709 or NZ_CP004372_1_3503042_3505219.
- 3-Hydroxy-OPC6-CoA <=> H2O + trans-2-Enoyl-OPC6-CoA in the cytosol. rxn07683 (EC 4.2.1.17), encoded by NZ_CP004372_1_2295820_2297709 or NZ_CP004372_1_3503042_3505219.
- 3-Hydroxy-OPC4-CoA <=> H2O + trans-2-Enoyl-OPC4-CoA in the cytosol. rxn07687 (EC 4.2.1.17), encoded by NZ_CP004372_1_2295820_2297709 or NZ_CP004372_1_3503042_3505219.
- H2O + (2E)-5-Methylhexa-2,4-dienoyl-CoA <=> 3-Hydroxy-5-methylhex-4-enoyl-CoA in the cytosol. 3-hydroxy-5-methylhex-4-enoyl-CoA hydro-lyase (EC 4.2.1.17), encoded by NZ_CP004372_1_2295820_2297709 or NZ_CP004372_1_3503042_3505219.
- NAD + 3-Hydroxy-5-methylhex-4-enoyl-CoA <=> H+ + NADH + 5-Methyl-3-oxo-4-hexenoyl-CoA in the cytosol. 3-hydroxy-5-methylhex-4-enoyl-CoA:NAD+ oxidoreductase (EC 1.1.1.35), encoded by NZ_CP004372_1_2295859_2297715 or NZ_CP004372_1_3503063_3505222.
- (S)-3-Hydroxyoctadecanoyl-CoA <=> H2O + (2E)-Octadecenoyl-CoA in the cytosol. 3-hydroxyacyl-CoA dehydratase (3-hydroxyoctadecanoyl-CoA) (EC 4.2.1.17), encoded by NZ_CP004372_1_2295820_2297709 or NZ_CP004372_1_3503042_3505219.
- NAD + (S)-3-Hydroxyoctadecanoyl-CoA => H+ + NADH + 3-Oxostearoyl-CoA in the cytosol. 3-hydroxyacyl-CoA dehydrogenase (3-oxooctadecanoyl-CoA) (EC 1.1.1.35), encoded by NZ_CP004372_1_2295859_2297715 or NZ_CP004372_1_3503063_3505222.
- CoA + 3-Oxostearoyl-CoA => H+ + Acetyl-CoA + Palmitoyl-CoA in the cytosol. 3-ketoacyl-CoA thiolase (EC 2.3.1.9, 2.3.1.16), encoded by NZ_CP004372_1_2277660_2278862.
- H2O + H+ + Methacrylyl-CoA <=> 3-Hydroxyisobutyryl-CoA in the cytosol. Enoyl-CoA hydratase (EC 4.2.1.17), encoded by NZ_CP004372_1_2295820_2297709 or NZ_CP004372_1_3503042_3505219.
- NAD + (2R)-3-hydroxy-2-methylpropanoate <=> H+ + NADH + (2S)-2-methyl-3-oxopropanoate in the cytosol. 3-Hydroxy-2-methylpropanoate:NAD+ oxidoreductase (EC 1.1.1.35), encoded by NZ_CP004372_1_2295859_2297715 or NZ_CP004372_1_3503063_3505222.

Genes: NZ_CP004372_1_2277660_2278862, NZ_CP004372_1_2295859_2297715, NZ_CP004372_1_3503063_3505222, NZ_CP004372_1_2295820_2297709, NZ_CP004372_1_3503042_3505219

Subsystem: benzoyl-CoA biosynthesis